Cardiolipin Biosynthesis CL(i-13:0/i-19:0/a-13:0/i-20:0) (SMP0059210, PW060149)

Organism: Homo sapiens
Category: Disease

Reactions and transport
1. NADH + Dihydroxyacetone phosphate + Hydrogen Ion => NAD + Glycerol 3-phosphate; catalyst: Glycerol-3-phosphate dehydrogenase [NAD(+)], cytoplasmic (GPD1)
2. Isotridecanoyl-CoA + Glycerol 3-phosphate => Coenzyme A + LPA(i-13:0/0:0); catalyst: Glycerol-3-phosphate acyltransferase 1, mitochondrial (GPAM)
3. LPA(i-13:0/0:0) + Isononadecanoyl-CoA => Coenzyme A + PA(i-13:0/i-19:0); catalyst: 1-acyl-sn-glycerol-3-phosphate acyltransferase epsilon (AGPAT5)
4. Cytidine triphosphate + PA(i-13:0/i-19:0) => CDP-DG(i-13:0/i-19:0) + Pyrophosphate; catalyst: Phosphatidate cytidylyltransferase 2 (CDS2); EC 2.7.7.41
5. CDP-DG(i-13:0/i-19:0) + Glycerol 3-phosphate => PGP(i-13:0/i-19:0) + Cytidine monophosphate; catalyst: CDP-diacylglycerol--glycerol-3-phosphate 3-phosphatidyltransferase, mitochondrial (PGS1); EC 2.7.8.5
6. PGP(i-13:0/i-19:0) + Water => PG(i-13:0/i-19:0) + Phosphate; catalyst: Phosphatidylglycerophosphatase and protein-tyrosine phosphatase 1 (PTPMT1)
7. CDP-DG(a-13:0/i-20:0) + PG(i-13:0/i-19:0) => Cytidine monophosphate + CL(i-13:0/i-19:0/a-13:0/i-20:0); catalyst: Cardiolipin synthase (CRLS1)

Linked pathways
Glycolysis via Dihydroxyacetone phosphate

Proteins
Phosphatidate cytidylyltransferase 2 (CDS2, O95674); Cardiolipin synthase (CRLS1, Q9UJA2); CDP-diacylglycerol--glycerol-3-phosphate 3-phosphatidyltransferase, mitochondrial (PGS1, Q32NB8); Glycerol-3-phosphate acyltransferase 1, mitochondrial (GPAM, Q9HCL2); Glycerol-3-phosphate dehydrogenase [NAD(+)], cytoplasmic (GPD1, P21695); Phosphatidylglycerophosphatase and protein-tyrosine phosphatase 1 (PTPMT1, Q8WUK0); 1-acyl-sn-glycerol-3-phosphate acyltransferase epsilon (AGPAT5, Q9NUQ2)

Metabolites
CDP-DG(a-13:0/i-20:0); CDP-DG(i-13:0/i-19:0); CL(i-13:0/i-19:0/a-13:0/i-20:0); Coenzyme A; Cytidine monophosphate; Cytidine triphosphate; Dihydroxyacetone phosphate; Glycerol 3-phosphate; Hydrogen Ion; Isononadecanoyl-CoA; Isotridecanoyl-CoA; LPA(i-13:0/0:0); NAD; NADH; PA(i-13:0/i-19:0); PG(i-13:0/i-19:0); PGP(i-13:0/i-19:0); Phosphate; Pyrophosphate; Water

Summary
Cardiolipin (CL) is an important component of the inner mitochondrial membrane where it constitutes about 20% of the total lipid composition. It is essential for the optimal function of numerous enzymes that are involved in mitochondrial energy metabolism. (Wikipedia) Cardiolipin biosynthesis occurs mainly in the mitochondria, but there also exists an alternative synthesis route for CDP-diacylglycerol that takes place in the endoplasmic reticulum. This second route may supplement this pathway. All membrane-localized enzymes are coloured dark green in the image. First, dihydroxyacetone phosphate (or glycerone phosphate) from glycolysis is used by the cytosolic enzyme glycerol-3-phosphate dehydrogenase [NAD(+)] to synthesize sn-glycerol 3-phosphate. Second, the mitochondrial outer membrane enzyme glycerol-3-phosphate acyltransferase esterifies an acyl-group to the sn-1 position of sn-glycerol 3-phosphate to form 1-acyl-sn-glycerol 3-phosphate (lysophosphatidic acid or LPA). Third, the enzyme 1-acyl-sn-glycerol-3-phosphate acyltransferase converts LPA into phosphatidic acid (PA or 1,2-diacyl-sn-glycerol 3-phosphate) by esterifying an acyl-group to the sn-2 position of the glycerol backbone. PA is then transferred to the inner mitochondrial membrane to continue cardiolipin synthesis. Fourth, magnesium-dependent phosphatidate cytidylyltransferase catalyzes the conversion of PA into CDP-diacylglycerol. Fifth, CDP-diacylglycerol--glycerol-3-phosphate 3-phosphatidyltransferase synthesizes phosphatidylglycerophosphate (PGP). Sixth, phosphatidylglycerophosphatase and protein-tyrosine phosphatase dephosphorylates PGP to form phosphatidylglycerol (PG). Last, cardiolipin synthase catalyzes the synthesis of cardiolipin by transferring a phosphatidyl group from a second CDP-diacylglycerol to PG. It requires a divalent metal cation cofactor. Newly synthesized cardiolipins undergo remodeling, a process carried out by the enzyme tafazzin. A mutated tafazzin gene disrupts this post-synthetic remodeling and causes Barth syndrome (BTHS), an X-linked human disease (PMID: 16973164). BTHS patients seem to lack acyl specificity and consequently, many potential cardiolipin species can exist (PMID: 16226238).

References
PMID 16678169, PMID 21173190, PMID 22409430, PMID 18238778, PMID 16460752, PMID 24549054, PMID 7772607, PMID 14702039, PMID 17974005